One subsystem of Model Exported from COBRA Toolbox (hongzhonglu/yeast_GEM_multi_omics_analysis), a genome-scale metabolic model of Saccharomyces cerevisiae S288C: 28 reactions and 23 genes.

reaction | equation | compartment | EC | gene rule | PMID
aspartate kinase | ATP + L-aspartate => 4-phospho-L-aspartate + ADP | cytoplasm | - | HOM3 [YER052C] | -
aspartate-semialdehyde dehydrogenase | 4-phospho-L-aspartate + H+ + NADPH => L-aspartate 4-semialdehyde + NADP(+) + phosphate | cytoplasm | - | HOM2 [YDR158W] | -
homoserine dehydrogenase (NADH) | H+ + L-aspartate 4-semialdehyde + NADH => L-homoserine + NAD | cytoplasm | - | HOM6 [YJR139C] | -
homoserine kinase | ATP + L-homoserine => ADP + H+ + O-phospho-L-homoserine | cytoplasm | - | THR1 [YHR025W] | -
threonine synthase | H2O + O-phospho-L-homoserine => L-threonine + phosphate | cytoplasm | - | THR4 [YCR053W] | -
L-threonine deaminase | L-threonine => 2-oxobutanoate + ammonium | cytoplasm | - | CHA1 [YCL064C] | -
threonine aldolase | L-threonine => acetaldehyde + L-glycine | cytoplasm | - | GLY1 [YEL046C] | -
glycine hydroxymethyltransferase | L-serine + THF <=> 5,10-methylenetetrahydrofolate + H2O + L-glycine | cytoplasm | - | SHM2 [YLR058C] | -
homoserine dehydrogenase (NADP) | H+ + L-aspartate 4-semialdehyde + NADPH => L-homoserine + NADP(+) | cytoplasm | - | HOM6 [YJR139C] | -
L-allo-threonine dehydrogenase | L-allothreonine + NADP(+) <=> H+ + L-2-amino-3-oxobutanoate + NADPH | cytoplasm | - | ORA1 [YMR226C] | -
glycine C-acetyltransferase | coenzyme A + L-2-amino-3-oxobutanoate => acetyl-CoA + L-glycine | cytoplasm | - | - | -
L-2-amino-3-oxobutanoate decarboxylation (spontaneous) | H+ + L-2-amino-3-oxobutanoate => aminoacetone + carbon dioxide | cytoplasm | - | - | -
Aminoacetone:oxygen oxidoreductase(deaminating)(flavin-containing) | aminoacetone + H2O + oxygen => ammonium + hydrogen peroxide + methylglyoxal | cytoplasm | - | - | -
L-serine dehydrogenase | L-serine + NADP(+) => H+ + L-alpha-formylglycine + NADPH | cytoplasm | - | ORA1 [YMR226C] | -
glycine hydroxymethyltransferase | L-serine + THF <=> 5,10-methylenetetrahydrofolate + H2O + L-glycine | cytoplasm | - | SHM1 [YBR263W] | -
glycine cleavage system | L-glycine + NAD + THF => 5,10-methylenetetrahydrofolate + ammonium + carbon dioxide + NADH | cytoplasm | - | GCV3 [YAL044C] and GCV1 [YDR019C] and LPD1 [YFL018C] and GCV2 [YMR189W] | -
glycine-cleavage complex (lipoamide) | dihydrolipoamide + NAD => H+ + lipoamide + NADH | cytoplasm | - | (GCV3 [YAL044C] and GCV1 [YDR019C] and LPD1 [YFL018C] and GCV2 [YMR189W]) or (KGD2 [YDR148C] and LPD1 [YFL018C] and KGD1 [YIL125W]) | -
L-allo-threonine aldolase | L-allothreonine => acetaldehyde + L-glycine | cytoplasm | - | GLY1 [YEL046C] | -
L-threonine deaminase | L-threonine => 2-oxobutanoate + ammonium | cytoplasm | - | ILV1 [YER086W] | -
phosphoglycerate dehydrogenase | 3-phosphonato-D-glycerate(3-) + NAD => 3-phospho-hydroxypyruvate + H+ + NADH | cytoplasm | - | SER3 [YER081W] or SER33 [YIL074C] | -
phosphoserine transaminase | 3-phospho-hydroxypyruvate + L-glutamate => 2-oxoglutarate + 3-phospho-serine | cytoplasm | - | SER1 [YOR184W] | -
phosphoglycerate dehydrogenase | NAD + 2-hydroxyglutarate <=> 2-oxoglutarate + H+ + NADH | cytoplasm | - | SER33 [YIL074C] or SER3 [YER081W] | -
phosphoserine phosphatase (L-serine) | 3-phospho-serine + H2O => L-serine + phosphate | cytoplasm | - | SER2 [YGR208W] | -
cystathionine beta-synthase | L-homocysteine + L-serine => H2O + L-cystathionine | cytoplasm | - | CYS4 [YGR155W] | -
L-serine deaminase | L-serine => ammonium + pyruvate | cytoplasm | - | CHA1 [YCL064C] | -
acid phosphatase / phosphotransferase | H2O + O-phospho-L-threonine => L-threonine + phosphate | cytoplasm | - | - | -
D-O-Phosphoserine phosphohydrolase | H2O + O-phosphonatooxy-D-serine(2-) <=> phosphate + D-Serine | cytoplasm | - | - | -
D-serine ammonia-lyase | D-Serine => ammonium + pyruvate | cytoplasm | - | DSD1 [YGL196W] | -

Subsystem: Glycine, serine and threonine metabolism